Pathway: Microbial metabolism in diverse environments - Chania multitudinisentens (part 1 of 2)
KEGG pathway sfo01120
Organism: Chania multitudinisentens (Prokaryotes > Bacteria > Enterobacteria > Chania)
The steps and any description are KEGG's general ones. This genome's genes are matched to them by orthology.
Class: Pathway map

Pentose phosphate pathway (Pentose phosphate cycle) (module M00004, complete in this genome):
Step 1: beta-D-Glucose 6-phosphate <=> D-Glucono-1,5-lactone 6-phosphate. beta-D-Glucose 6-phosphate + NADP+ <=> D-Glucono-1,5-lactone 6-phosphate + NADPH + H+ (R02736, EC 1.1.1.363, 1.1.1.49). Catalysed by glucose-6-phosphate 1-dehydrogenase: Z042_00690. Alternatively: beta-D-Glucose 6-phosphate + NAD+ <=> D-Glucono-1,5-lactone 6-phosphate + NADH + H+ (R10907, EC 1.1.1.363). Catalysed by glucose-6-phosphate 1-dehydrogenase: Z042_00690.
Step 2: D-Glucono-1,5-lactone 6-phosphate <=> 6-Phospho-D-gluconate. D-Glucono-1,5-lactone 6-phosphate + H2O <=> 6-Phospho-D-gluconate (R02035, EC 3.1.1.31). Catalysed by 6-phosphogluconolactonase: Z042_09200, Z042_20115.
Step 3: 6-Phospho-D-gluconate <=> D-Ribulose 5-phosphate. 6-Phospho-D-gluconate + NADP+ <=> D-Ribulose 5-phosphate + CO2 + NADPH + H+ (R01528, EC 1.1.1.44). Catalysed by 6-phosphogluconate dehydrogenase: Z042_21305. Alternatively: 6-Phospho-D-gluconate + NAD+ <=> D-Ribulose 5-phosphate + CO2 + NADH + H+ (R10221, EC 1.1.1.343). Catalysed by 6-phosphogluconate dehydrogenase: Z042_21305.
Step 4: D-Ribulose 5-phosphate <=> D-Xylulose 5-phosphate (R01529, EC 5.1.3.1). Catalysed by ribulose-phosphate 3-epimerase: Z042_10165, Z042_25050.
Step 5: From the product of step 3: D-Ribulose 5-phosphate <=> D-Ribose 5-phosphate. D-Ribose 5-phosphate <=> D-Ribulose 5-phosphate (R01056, EC 5.3.1.6). Catalysed by ribose 5-phosphate isomerase A: Z042_06740; ribose 5-phosphate isomerase B: Z042_04480, Z042_25055.
Step 6: D-Ribose 5-phosphate + D-Xylulose 5-phosphate <=> Sedoheptulose 7-phosphate + D-Glyceraldehyde 3-phosphate. Sedoheptulose 7-phosphate + D-Glyceraldehyde 3-phosphate <=> D-Ribose 5-phosphate + D-Xylulose 5-phosphate (R01641, EC 2.2.1.1). Catalysed by transketolase: Z042_06855, Z042_13630, Z042_13635, Z042_13710.
Step 7: Sedoheptulose 7-phosphate + D-Glyceraldehyde 3-phosphate <=> D-Erythrose 4-phosphate + D-Fructose 6-phosphate (R08575, EC 2.2.1.2). Catalysed by transaldolase: Z042_04485, Z042_13705, Z042_17060.
Step 8: D-Erythrose 4-phosphate + D-Xylulose 5-phosphate <=> D-Fructose 6-phosphate + D-Glyceraldehyde 3-phosphate. D-Fructose 6-phosphate + D-Glyceraldehyde 3-phosphate <=> D-Erythrose 4-phosphate + D-Xylulose 5-phosphate (R01067, EC 2.2.1.1). Catalysed by transketolase: Z042_06855, Z042_13630, Z042_13635, Z042_13710.
Step 9: D-Fructose 6-phosphate <=> alpha-D-Glucose 6-phosphate. alpha-D-Glucose 6-phosphate <=> D-Fructose 6-phosphate (R13199, EC 5.3.1.9). Catalysed by glucose-6-phosphate isomerase: pgi (Z042_09660); glucose-6-phosphate isomerase, archaeal: Z042_08230, Z042_08235.
Step 10: alpha-D-Glucose 6-phosphate <=> beta-D-Glucose 6-phosphate (R02739, EC 5.1.3.15, 5.3.1.9). Catalysed by glucose-6-phosphate 1-epimerase: Z042_00545; glucose-6-phosphate isomerase: pgi; glucose-6-phosphate isomerase, archaeal: Z042_08230, Z042_08235.

Homoprotocatechuate degradation, homoprotocatechuate => 2-oxohept-3-enedioate (module M00533, complete in this genome):
Step 1: 3,4-Dihydroxyphenylacetate <=> 2-Hydroxy-5-carboxymethylmuconate semialdehyde. 3,4-Dihydroxyphenylacetate + Oxygen <=> 2-Hydroxy-5-carboxymethylmuconate semialdehyde (R03303, EC 1.13.11.15). Catalysed by 3,4-dihydroxyphenylacetate 2,3-dioxygenase: Z042_16810.
Step 2: 2-Hydroxy-5-carboxymethylmuconate semialdehyde <=> 5-Carboxymethyl-2-hydroxymuconate. 2-Hydroxy-5-carboxymethylmuconate semialdehyde + NAD+ + H2O <=> 5-Carboxymethyl-2-hydroxymuconate + NADH + H+ (R04418, EC 1.2.1.60). Catalysed by 5-carboxymethyl-2-hydroxymuconic-semialdehyde dehydrogenase: Z042_16805.
Step 3: 5-Carboxymethyl-2-hydroxymuconate <=> 5-Carboxy-2-oxohept-3-enedioate (R04379, EC 5.3.3.10). Catalysed by 5-carboxymethyl-2-hydroxymuconate isomerase: Z042_16815.
Step 4: 5-Carboxy-2-oxohept-3-enedioate <=> 2-Hydroxyhepta-2,4-dienedioate. 5-Carboxy-2-oxohept-3-enedioate <=> 2-Hydroxyhepta-2,4-dienedioate + CO2 (R04380, EC 4.1.1.68). Catalysed by 5-oxopent-3-ene-1,2,5-tricarboxylate decarboxylase / 2-hydroxyhepta-2,4-diene-1,7-dioate isomerase: Z042_16795, Z042_16800.
Step 5: 2-Hydroxyhepta-2,4-dienedioate <=> 2-Oxohept-3-enedioate. 2-Oxohept-3-enedioate <=> 2-Hydroxyhepta-2,4-dienedioate (R04134, EC 5.3.3.-). Catalysed by 5-oxopent-3-ene-1,2,5-tricarboxylate decarboxylase / 2-hydroxyhepta-2,4-diene-1,7-dioate isomerase: Z042_16795, Z042_16800.

Galacturonate degradation, bacteria, galacturonate => pyruvate + glyceraldehyde-3P (module M00631, complete in this genome):
Step 1: D-Galacturonate <=> D-Tagaturonate (R01983, EC 5.3.1.12). Catalysed by glucuronate isomerase: Z042_08890.
Step 2: D-Tagaturonate <=> D-Altronate. D-Altronate + NAD+ <=> D-Tagaturonate + NADH + H+ (R02555, EC 1.1.1.58). Catalysed by tagaturonate reductase: Z042_20500.
Step 3: D-Altronate <=> 2-Dehydro-3-deoxy-D-gluconate. D-Altronate <=> 2-Dehydro-3-deoxy-D-gluconate + H2O (R01540, EC 4.2.1.7). Catalysed by altronate hydrolase: Z042_08885, Z042_19350.
Step 4: 2-Dehydro-3-deoxy-D-gluconate <=> 2-Dehydro-3-deoxy-6-phospho-D-gluconate. ATP + 2-Dehydro-3-deoxy-D-gluconate <=> ADP + 2-Dehydro-3-deoxy-6-phospho-D-gluconate (R01541, EC 2.7.1.45). Catalysed by 2-dehydro-3-deoxygluconokinase: Z042_10935.
Step 5: 2-Dehydro-3-deoxy-6-phospho-D-gluconate <=> Pyruvate + D-Glyceraldehyde 3-phosphate. 2-Dehydro-3-deoxy-6-phospho-D-gluconate <=> D-Glyceraldehyde 3-phosphate + Pyruvate (R05605, EC 4.1.2.14). Catalysed by 2-dehydro-3-deoxyphosphogluconate aldolase / (4S)-4-hydroxy-2-oxoglutarate aldolase: Z042_00685, Z042_16400.

Assimilatory sulfate reduction, sulfate => H2S (module M00176, complete in this genome):
Step 1: Sulfate <=> Adenylyl sulfate. ATP + Sulfate <=> Diphosphate + Adenylyl sulfate (R00529, EC 2.7.7.4). Catalysed by sulfate adenylyltransferase subunit 1: cysN (Z042_17930); sulfate adenylyltransferase subunit 2: Z042_17925.
Step 2: Adenylyl sulfate <=> 3'-Phosphoadenylyl sulfate. ATP + Adenylyl sulfate <=> ADP + 3'-Phosphoadenylyl sulfate (R00509, EC 2.7.1.25). Catalysed by adenylylsulfate kinase: Z042_17935.
Step 3: 3'-Phosphoadenylyl sulfate <=> Sulfite. Thioredoxin + 3'-Phosphoadenylyl sulfate <=> Thioredoxin disulfide + Sulfite + Adenosine 3',5'-bisphosphate (R02021, EC 1.8.4.8). Catalysed by phosphoadenosine phosphosulfate reductase: Z042_17780.
Step 4: Sulfite <=> Hydrogen sulfide. Hydrogen sulfide + 3 NADP+ + 3 H2O <=> Sulfite + 3 NADPH + 3 H+ (R00858, EC 1.8.1.2). Catalysed by sulfite reductase (NADPH) flavoprotein alpha-component: cysJ (Z042_17770); sulfite reductase (NADPH) hemoprotein beta-component: Z042_17775.

Catechol ortho-cleavage, catechol => 3-oxoadipate (module M00568, complete in this genome):
Step 1: Catechol <=> cis,cis-Muconate. Catechol + Oxygen <=> cis,cis-Muconate (R00817, EC 1.13.11.1). Catalysed by catechol 1,2-dioxygenase: Z042_01310.
Step 2: cis,cis-Muconate <=> (S)-5-Oxo-2,5-dihydrofuran-2-acetate (R06989, EC 5.5.1.1). Catalysed by muconate cycloisomerase: Z042_01320.
Step 3: (S)-5-Oxo-2,5-dihydrofuran-2-acetate <=> 2-Oxo-2,3-dihydrofuran-5-acetate (R06990, EC 5.3.3.4). Catalysed by muconolactone D-isomerase: Z042_01315.
Step 4: 2-Oxo-2,3-dihydrofuran-5-acetate <=> 3-Oxoadipate. 2-Oxo-2,3-dihydrofuran-5-acetate + H2O <=> 3-Oxoadipate (R02991, EC 3.1.1.24). Catalysed by 3-oxoadipate enol-lactonase: Z042_01350.

Anthranilate degradation, anthranilate => catechol (module M00637, complete in this genome):
Step 1: Anthranilate <=> Catechol. Anthranilate + Oxygen + NADH + H+ <=> Catechol + Ammonia + CO2 + NAD+ (R00823, EC 1.14.12.1). Catalysed by anthranilate 1,2-dioxygenase (deaminating, decarboxylating) large subunit: Z042_01305; anthranilate 1,2-dioxygenase (deaminating, decarboxylating) small subunit: Z042_01300; anthranilate 1,2-dioxygenase reductase component: antC (Z042_01295). Alternatively: Anthranilate + Oxygen + NADPH + H+ <=> Catechol + Ammonia + CO2 + NADP+ (R00825, EC 1.14.12.1). Catalysed by anthranilate 1,2-dioxygenase (deaminating, decarboxylating) large subunit: Z042_01305; anthranilate 1,2-dioxygenase (deaminating, decarboxylating) small subunit: Z042_01300; anthranilate 1,2-dioxygenase reductase component: antC.

Phosphate acetyltransferase-acetate kinase pathway, acetyl-CoA => acetate (module M00579, complete in this genome):
Step 1: Acetyl-CoA <=> Acetyl phosphate. Acetyl-CoA + Orthophosphate <=> CoA + Acetyl phosphate (R00230, EC 2.3.1.8). Catalysed by phosphate acetyltransferase: Z042_03360.
Step 2: Acetyl phosphate <=> Acetate. ATP + Acetate <=> ADP + Acetyl phosphate (R00315, EC 2.7.2.1). Catalysed by acetate kinase: Z042_03355.

CAM (Crassulacean acid metabolism), dark (module M00168, complete in this genome):
Step 1: Phosphoenolpyruvate + CO2 <=> Oxaloacetate. Orthophosphate + Oxaloacetate <=> H2O + Phosphoenolpyruvate + CO2 (R00345, EC 4.1.1.31). Catalysed by phosphoenolpyruvate carboxylase: Z042_11185.
Step 2: Oxaloacetate <=> (S)-Malate. (S)-Malate + NAD+ <=> Oxaloacetate + NADH + H+ (R00342, EC 1.1.1.37). Catalysed by malate dehydrogenase: Z042_15105.

Reductive pentose phosphate cycle (Calvin cycle) (module M00165, partly present):
Step 1: CO2 + D-Ribulose 1,5-bisphosphate <=> 3-Phospho-D-glycerate. Reaction R00024. No gene is listed for this step.
Step 2: 3-Phospho-D-glycerate <=> 3-Phospho-D-glyceroyl phosphate. ATP + 3-Phospho-D-glycerate <=> ADP + 3-Phospho-D-glyceroyl phosphate (R01512, EC 2.7.2.3). Catalysed by phosphoglycerate kinase: Z042_06840.
Step 3: 3-Phospho-D-glyceroyl phosphate <=> D-Glyceraldehyde 3-phosphate. D-Glyceraldehyde 3-phosphate + Orthophosphate + NAD+ <=> 3-Phospho-D-glyceroyl phosphate + NADH + H+ (R01061, EC 1.2.1.12). Catalysed by glyceraldehyde 3-phosphate dehydrogenase (phosphorylating): Z042_00540.
Step 4: D-Glyceraldehyde 3-phosphate <=> Glycerone phosphate (R01015, EC 5.3.1.1). Catalysed by triosephosphate isomerase (TIM): Z042_11305.
Step 5: D-Glyceraldehyde 3-phosphate + Glycerone phosphate <=> D-Fructose 1,6-bisphosphate. D-Fructose 1,6-bisphosphate <=> Glycerone phosphate + D-Glyceraldehyde 3-phosphate (R01068, EC 4.1.2.13). Catalysed by fructose-bisphosphate aldolase, class II: kbaY (Z042_05665), Z042_06835, Z042_18585.
Step 6: D-Fructose 1,6-bisphosphate <=> D-Fructose 6-phosphate. D-Fructose 1,6-bisphosphate + H2O <=> D-Fructose 6-phosphate + Orthophosphate (R00762, EC 3.1.3.11). Catalysed by fructose-1,6-bisphosphatase II: Z042_11280; fructose-1,6-bisphosphatase I: Z042_15085.
Step 7: D-Fructose 6-phosphate + D-Glyceraldehyde 3-phosphate <=> D-Erythrose 4-phosphate + D-Xylulose 5-phosphate. Reaction R01067 (Z042_06855, Z042_13630, Z042_13635, Z042_13710), as in step 8 of module M00004.
Step 8: D-Erythrose 4-phosphate + Glycerone phosphate <=> Sedoheptulose 1,7-bisphosphate. Sedoheptulose 1,7-bisphosphate <=> Glycerone phosphate + D-Erythrose 4-phosphate (R01829, EC 4.1.2.13). Catalysed by fructose-bisphosphate aldolase, class II: kbaY, Z042_06835, Z042_18585.
Step 9: From the product of step 7: D-Erythrose 4-phosphate + D-Fructose 6-phosphate <=> Sedoheptulose 7-phosphate + D-Glyceraldehyde 3-phosphate. Reaction R08575 (Z042_04485, Z042_13705, Z042_17060), as in step 7 of module M00004.
Step 10: From the product of step 8: Sedoheptulose 1,7-bisphosphate <=> Sedoheptulose 7-phosphate. Reaction R01845. No gene is listed for this step.
Step 11: Sedoheptulose 7-phosphate + D-Glyceraldehyde 3-phosphate <=> D-Ribose 5-phosphate + D-Xylulose 5-phosphate. Reaction R01641 (Z042_06855, Z042_13630, Z042_13635, Z042_13710), as in step 6 of module M00004.
Step 12: D-Ribose 5-phosphate <=> D-Ribulose 5-phosphate. Reaction R01056 (Z042_06740, Z042_04480, Z042_25055), as in step 5 of module M00004.
Step 13: From the product of step 11: D-Xylulose 5-phosphate <=> D-Ribulose 5-phosphate. Reaction R01529 (Z042_10165, Z042_25050), as in step 4 of module M00004.
Step 14: D-Ribulose 5-phosphate <=> D-Ribulose 1,5-bisphosphate. ATP + D-Ribulose 5-phosphate <=> ADP + D-Ribulose 1,5-bisphosphate (R01523, EC 2.7.1.19). Catalysed by phosphoribulokinase: Z042_10090.

Reductive citrate cycle (Arnon-Buchanan cycle) (module M00173, partly present):
Step 1: Acetyl-CoA <=> Pyruvate. 2 Reduced ferredoxin + Acetyl-CoA + CO2 + 2 H+ <=> 2 Oxidized ferredoxin + Pyruvate + CoA (R01196, EC 1.2.7.1). Catalysed by pyruvate-ferredoxin/flavodoxin oxidoreductase: Z042_25260. Alternatively: Pyruvate + CoA + Oxidized flavodoxin <=> Acetyl-CoA + CO2 + Reduced flavodoxin (R10866, EC 1.2.8.1). Catalysed by pyruvate-ferredoxin/flavodoxin oxidoreductase: Z042_25260.
Step 2: Pyruvate <=> Phosphoenolpyruvate. ATP + Pyruvate + H2O <=> AMP + Phosphoenolpyruvate + Orthophosphate (R00199, EC 2.7.9.2). Catalysed by pyruvate, water dikinase: Z042_24200.
Step 3: Phosphoenolpyruvate <=> Oxaloacetate. Reaction R00345 (Z042_11185), as in step 1 of module M00168.
Step 4: Oxaloacetate <=> (S)-Malate. Reaction R00342 (Z042_15105), as in step 2 of module M00168.
Step 5: (S)-Malate <=> Fumarate. (S)-Malate <=> Fumarate + H2O (R01082, EC 4.2.1.2). Catalysed by fumarate hydratase, class I: Z042_07275; fumarate hydratase, class II: fumC (Z042_24610).
Step 6: Fumarate <=> Succinate. Quinone + Succinate <=> Hydroquinone + Fumarate (R02164, EC 1.3.5.1). Catalysed by succinate dehydrogenase flavoprotein subunit: sdhA (Z042_19925); succinate dehydrogenase iron-sulfur subunit: sdhB (Z042_19930); succinate dehydrogenase cytochrome b subunit: Z042_19915; succinate dehydrogenase membrane anchor subunit: sdhD (Z042_19920); succinate dehydrogenase flavoprotein subunit: Z042_14490; succinate dehydrogenase iron-sulfur subunit: Z042_14485; succinate dehydrogenase subunit C: Z042_14480; succinate dehydrogenase subunit D: Z042_14475.
Step 7: Succinate <=> Succinyl-CoA. ATP + Succinate + CoA <=> ADP + Orthophosphate + Succinyl-CoA (R00405, EC 6.2.1.5). Catalysed by succinyl-CoA synthetase alpha subunit: Z042_19950; succinyl-CoA synthetase beta subunit: sucC (Z042_19945).
Step 8: Succinyl-CoA <=> 2-Oxoglutarate. Reaction R01197. No gene is listed for this step.
Step 9: 2-Oxoglutarate <=> Isocitrate. Isocitrate + NADP+ <=> 2-Oxoglutarate + CO2 + NADPH + H+ (R00267, EC 1.1.1.42). Catalysed by isocitrate dehydrogenase: Z042_23640.
Step 10: Isocitrate <=> cis-Aconitate. Isocitrate <=> cis-Aconitate + H2O (R01900, EC 4.2.1.3). Catalysed by aconitate hydratase: Z042_00225; aconitate hydratase 2 / 2-methylisocitrate dehydratase: Z042_07230.
Step 11: cis-Aconitate <=> Citrate. Citrate <=> cis-Aconitate + H2O (R01325, EC 4.2.1.3). Catalysed by aconitate hydratase: Z042_00225; aconitate hydratase 2 / 2-methylisocitrate dehydratase: Z042_07230.
Step 12: Citrate <=> (3S)-Citryl-CoA. Reaction R01322. No gene is listed for this step.
Step 13: (3S)-Citryl-CoA <=> Oxaloacetate + Acetyl-CoA. Reaction R00354. No gene is listed for this step.

Ascorbate degradation, ascorbate => D-xylulose-5P (module M00550, partly present):
Step 1: Ascorbate <=> L-Ascorbate 6-phosphate. Protein N(pi)-phospho-L-histidine + Ascorbate <=> Protein histidine + L-Ascorbate 6-phosphate (R07671, EC 2.7.1.194). Catalysed by ascorbate PTS system EIIA or EIIAB component: Z042_08450, cmtB (Z042_13685); ascorbate PTS system EIIB component: Z042_08445, Z042_13690; ascorbate PTS system EIIC component: Z042_08440, Z042_13695, Z042_19485.
Step 2: L-Ascorbate 6-phosphate <=> 3-Dehydro-L-gulonate 6-phosphate. Reaction R07677. No gene is listed for this step.
Step 3: 3-Dehydro-L-gulonate 6-phosphate <=> L-Xylulose 5-phosphate. 3-Dehydro-L-gulonate 6-phosphate + H+ <=> L-Xylulose 5-phosphate + CO2 (R07125, EC 4.1.1.85). Catalysed by 3-dehydro-L-gulonate-6-phosphate decarboxylase: sgbH (Z042_06805).
Step 4: L-Xylulose 5-phosphate <=> L-Ribulose 5-phosphate. L-Ribulose 5-phosphate <=> L-Xylulose 5-phosphate (R03244, EC 5.1.3.22). Catalysed by L-ribulose-5-phosphate 3-epimerase: Z042_06810, Z042_18680.
Step 5: L-Ribulose 5-phosphate <=> D-Xylulose 5-phosphate (R05850, EC 5.1.3.4). Catalysed by L-ribulose-5-phosphate 4-epimerase: araD (Z042_00170), araD (Z042_06815), araD (Z042_18685).

Lysine degradation, bacteria, L-lysine => succinate (module M00956, partly present):
Step 1: L-Lysine <=> Cadaverine. Reaction R00462. No gene is listed for this step.
Step 2: Cadaverine <=> 5-Aminopentanal. Reaction R12214. No gene is listed for this step.
Step 3: 5-Aminopentanal <=> 5-Aminopentanoate. 5-Aminopentanal + NAD+ + H2O <=> 5-Aminopentanoate + NADH + H+ (R12215, EC 1.2.1.19). Catalysed by aminobutyraldehyde dehydrogenase: Z042_05130, Z042_05155.
Step 4: 5-Aminopentanoate <=> 5-Oxopentanoate. Reaction R02274. No gene is listed for this step.
Step 5: 5-Oxopentanoate <=> Glutarate. 5-Oxopentanoate + NAD+ + H2O <=> Glutarate + NADH + H+ (R02401, EC 1.2.1.20). Catalysed by succinate-semialdehyde dehydrogenase / glutarate-semialdehyde dehydrogenase: gabD (Z042_08825), gabD (Z042_11975).
Step 6: Glutarate + 2-Oxoglutarate <=> (S)-2-Hydroxyglutarate + Succinate. Glutarate + 2-Oxoglutarate + Oxygen <=> (S)-2-Hydroxyglutarate + Succinate + CO2 (R12216, EC 1.14.11.64). Catalysed by glutarate dioxygenase: Z042_17335.
Step 7: (S)-2-Hydroxyglutarate <=> 2-Oxoglutarate. (S)-2-Hydroxyglutarate + Quinone <=> 2-Oxoglutarate + Hydroquinone (R12217, EC 1.1.5.13). Catalysed by (S)-2-hydroxyglutarate dehydrogenase: Z042_26460.

Dissimilatory nitrate reduction, nitrate => ammonia (module M00530, partly present):
Step 1: Nitrate => Nitrite. Nitrite + Acceptor + H2O <=> Nitrate + Reduced acceptor (R00798, EC 1.7.99.-). Catalysed by nitrate reductase (cytochrome): Z042_04520; nitrate reductase (cytochrome), electron transfer subunit: napB (Z042_04505). Alternatively: 2 Ferrocytochrome + Nitrate <=> 2 Ferricytochrome + Nitrite + H2O (R03071, EC 1.9.6.1). Catalysed by nitrate reductase (cytochrome): Z042_04520.
Step 2: Nitrite <=> Ammonia. Ammonia + 2 H2O + 6 Ferricytochrome c <=> Nitrite + 6 Ferrocytochrome c + 6 H+ (R05712, EC 1.7.2.2). Catalysed by nitrite reductase (cytochrome c-552): nrfA (Z042_01060).

Further reactions:
* Acetyl-CoA <=> Malonyl-CoA. ATP + Acetyl-CoA + HCO3- <=> ADP + Orthophosphate + Malonyl-CoA (R00742, EC 6.4.1.2). Catalysed by acetyl-CoA carboxylase, biotin carboxylase subunit: Z042_09415; acetyl-CoA carboxylase carboxyl transferase subunit alpha: Z042_05880; acetyl-CoA carboxylase carboxyl transferase subunit beta: Z042_03540; acetyl-CoA carboxylase biotin carboxyl carrier protein: Z042_09410.
* 3-Hydroxypropionyl-CoA <=> Propenoyl-CoA. 3-Hydroxypropionyl-CoA <=> Propenoyl-CoA + H2O (R03045, EC 4.2.1.17). Catalysed by 3-hydroxyacyl-CoA dehydrogenase / enoyl-CoA hydratase / 3-hydroxybutyryl-CoA epimerase: fadJ (Z042_03760); 3-hydroxyacyl-CoA dehydrogenase / enoyl-CoA hydratase / 3-hydroxybutyryl-CoA epimerase / enoyl-CoA isomerase: fadB (Z042_13395).
* Propenoyl-CoA <=> Propanoyl-CoA. Propanoyl-CoA + NADP+ <=> Propenoyl-CoA + NADPH + H+ (R00919, EC 1.3.1.-). Catalysed by acrylyl-CoA reductase (NADPH): Z042_09390.
* (S)-Methylmalonyl-CoA <=> (R)-Methylmalonyl-CoA. (R)-Methylmalonyl-CoA <=> (S)-Methylmalonyl-CoA (R02765, EC 5.1.99.1). Catalysed by methylmalonyl-CoA/ethylmalonyl-CoA epimerase: Z042_17315.
* Crotonoyl-CoA <=> (S)-3-Hydroxybutanoyl-CoA. (S)-3-Hydroxybutanoyl-CoA <=> Crotonoyl-CoA + H2O (R03026, EC 4.2.1.17). Catalysed by 3-hydroxyacyl-CoA dehydrogenase / enoyl-CoA hydratase / 3-hydroxybutyryl-CoA epimerase: fadJ; 3-hydroxyacyl-CoA dehydrogenase / enoyl-CoA hydratase / 3-hydroxybutyryl-CoA epimerase / enoyl-CoA isomerase: fadB.
* (S)-3-Hydroxybutanoyl-CoA <=> Acetoacetyl-CoA. (S)-3-Hydroxybutanoyl-CoA + NAD+ <=> Acetoacetyl-CoA + NADH + H+ (R01975, EC 1.1.1.35). Catalysed by 3-hydroxyacyl-CoA dehydrogenase / enoyl-CoA hydratase / 3-hydroxybutyryl-CoA epimerase: fadJ; 3-hydroxyacyl-CoA dehydrogenase / enoyl-CoA hydratase / 3-hydroxybutyryl-CoA epimerase / enoyl-CoA isomerase: fadB.
* Acetoacetyl-CoA <=> Acetyl-CoA. 2 Acetyl-CoA <=> CoA + Acetoacetyl-CoA (R00238, EC 2.3.1.16, 2.3.1.9). Catalysed by acetyl-CoA C-acetyltransferase: Z042_02100, Z042_15725, Z042_16710, Z042_19335; acetyl-CoA acyltransferase: Z042_03765, fadA (Z042_13390).
* 2-Hydroxymuconate <=> gamma-Oxalocrotonate (R03966, EC 5.3.2.6). Catalysed by 4-oxalocrotonate tautomerase: Z042_10930, Z042_15715.
* Acetaldehyde <=> Acetyl-CoA. Acetaldehyde + CoA + NAD+ <=> Acetyl-CoA + NADH + H+ (R00228, EC 1.2.1.10). Catalysed by acetaldehyde dehydrogenase / alcohol dehydrogenase: Z042_26095.
* 2-Hydroxy-5-methyl-cis,cis-muconate <=> 2-Oxo-5-methyl-cis-muconate (R05389, EC 5.3.2.6). Catalysed by 4-oxalocrotonate tautomerase: Z042_10930, Z042_15715.
* (2S)-Ethylmalonyl-CoA <=> (2R)-Ethylmalonyl-CoA (R09979, EC 5.1.99.1). Catalysed by methylmalonyl-CoA/ethylmalonyl-CoA epimerase: Z042_17315.
* Oxaloacetate + Acetyl-CoA <=> Citrate. Citrate + CoA <=> Acetyl-CoA + H2O + Oxaloacetate (R00351, EC 2.3.3.1). Catalysed by citrate synthase: gltA (Z042_19910).
* Isocitrate <=> Oxalosuccinate. Isocitrate + NADP+ <=> Oxalosuccinate + NADPH + H+ (R01899, EC 1.1.1.42). Catalysed by isocitrate dehydrogenase: Z042_23640.
* Oxalosuccinate <=> 2-Oxoglutarate. Oxalosuccinate <=> 2-Oxoglutarate + CO2 (R00268, EC 1.1.1.42). Catalysed by isocitrate dehydrogenase: Z042_23640.
* 2-Oxoglutarate <=> L-Glutamate. L-Glutamate + NADP+ + H2O <=> 2-Oxoglutarate + Ammonia + NADPH + H+ (R00248, EC 1.4.1.13, 1.4.1.4). Catalysed by glutamate dehydrogenase (NADP+): Z042_10690; glutamate synthase (NADPH) large chain: gltB (Z042_09020); glutamate synthase (NADPH) small chain: Z042_09025.
* L-Lysine <=> D-Lysine (R00460, EC 5.1.1.10). Catalysed by amino-acid racemase: Z042_04035; amino-acid racemase: Z042_03845.
* Delta1-Piperideine-2-carboxylate <=> L-Pipecolate. L-Pipecolate + NADP+ <=> Delta1-Piperideine-2-carboxylate + NADPH + H+ (R02203, EC 1.5.1.21). Catalysed by delta1-piperideine-2-carboxylate reductase: Z042_01715.
* 2-Oxoadipate <=> (R)-2-Hydroxyglutarate. 2-Oxoadipate + Oxygen <=> (R)-2-Hydroxyglutarate + CO2 (R13011, EC 1.13.11.93). Catalysed by 2-oxoadipate dioxygenase/decarboxylase: Z042_21895.
* (R)-2-Hydroxyglutarate <=> 2-Oxoglutarate (R13036, EC 1.1.-.-). Catalysed by (R)-2-hydroxyglutarate dehydrogenase: Z042_24210.
* Glycine <=> L-Serine. 5,10-Methylenetetrahydrofolate + Glycine + H2O <=> Tetrahydrofolate + L-Serine (R00945, EC 2.1.2.1). Catalysed by glycine hydroxymethyltransferase: Z042_05110.
* Hydroxypyruvate <=> D-Glycerate. D-Glycerate + NAD+ <=> Hydroxypyruvate + NADH + H+ (R01388, EC 1.1.1.81). Catalysed by glyoxylate/hydroxypyruvate/2-ketogluconate reductase: Z042_12155; glyoxylate/hydroxypyruvate reductase: ghrA (Z042_00905).
* D-Glycerate <=> 2-Phospho-D-glycerate. D-Glycerate + ATP <=> 2-Phospho-D-glycerate + ADP (R08572, EC 2.7.1.165). Catalysed by glycerate 2-kinase: Z042_16600.
* 2-Phospho-D-glycerate <=> Phosphoenolpyruvate. 2-Phospho-D-glycerate <=> Phosphoenolpyruvate + H2O (R00658, EC 4.2.1.11). Catalysed by enolase 1/2/3: eno (Z042_17735).
* trans-Cinnamate <=> cis-3-(3-Carboxyethenyl)-3,5-cyclohexadiene-1,2-diol. trans-Cinnamate + Oxygen + NADH + H+ <=> cis-3-(3-Carboxyethenyl)-3,5-cyclohexadiene-1,2-diol + NAD+ (R06783, EC 1.14.12.19). Catalysed by 3-phenylpropionate/trans-cinnamate dioxygenase ferredoxin reductase component: Z042_06965.
* 3-Oxo-5,6-dehydrosuberyl-CoA <=> 5-Carboxy-2-pentenoyl-CoA. 3-Oxo-5,6-dehydrosuberyl-CoA + CoA <=> 5-Carboxy-2-pentenoyl-CoA + Acetyl-CoA (R09839, EC 2.3.1.223). Catalysed by 3-oxo-5,6-didehydrosuberyl-CoA/3-oxoadipyl-CoA thiolase: Z042_17400.
* 5-Carboxy-2-pentenoyl-CoA <=> (3S)-3-Hydroxyadipyl-CoA. 5-Carboxy-2-pentenoyl-CoA + H2O <=> (3S)-3-Hydroxyadipyl-CoA (R06942, EC 4.2.1.17). Catalysed by 3-hydroxyacyl-CoA dehydrogenase / enoyl-CoA hydratase / 3-hydroxybutyryl-CoA epimerase: fadJ; 3-hydroxyacyl-CoA dehydrogenase / enoyl-CoA hydratase / 3-hydroxybutyryl-CoA epimerase / enoyl-CoA isomerase: fadB.
* (3S)-3-Hydroxyadipyl-CoA <=> 3-Oxoadipyl-CoA. (3S)-3-Hydroxyadipyl-CoA + NAD+ <=> 3-Oxoadipyl-CoA + NADH + H+ (R06941, EC 1.1.1.35). Catalysed by 3-hydroxyacyl-CoA dehydrogenase / enoyl-CoA hydratase / 3-hydroxybutyryl-CoA epimerase: fadJ; 3-hydroxyacyl-CoA dehydrogenase / enoyl-CoA hydratase / 3-hydroxybutyryl-CoA epimerase / enoyl-CoA isomerase: fadB.
* 3-Oxoadipyl-CoA <=> Succinyl-CoA. Succinyl-CoA + Acetyl-CoA <=> CoA + 3-Oxoadipyl-CoA (R00829, EC 2.3.1.16, 2.3.1.174). Catalysed by acetyl-CoA acyltransferase: Z042_03765, fadA; 3-oxo-5,6-didehydrosuberyl-CoA/3-oxoadipyl-CoA thiolase: Z042_17400; 3-oxoadipyl-CoA thiolase: Z042_01345.
* Acetate <=> Acetyl-CoA. ATP + Acetate + CoA <=> AMP + Diphosphate + Acetyl-CoA (R00235, EC 6.2.1.1). Catalysed by acetyl-CoA synthetase: Z042_11060.
* CO2 <=> Formate. CO2 + Hydrogen <=> Formate (R12754, EC 1.17.98.5). Catalysed by formate dehydrogenase (hydrogenase) / hydrogen-dependent carbon dioxide reductase: Z042_01265, Z042_06420.
* 10-Formyltetrahydrofolate <=> 5,10-Methenyltetrahydrofolate. 5,10-Methenyltetrahydrofolate + H2O <=> 10-Formyltetrahydrofolate + H+ (R01655, EC 3.5.4.9). Catalysed by methylenetetrahydrofolate dehydrogenase (NADP+) / methenyltetrahydrofolate cyclohydrolase: Z042_19255.
* 5,10-Methenyltetrahydrofolate <=> 5,10-Methylenetetrahydrofolate. 5,10-Methylenetetrahydrofolate + NADP+ <=> 5,10-Methenyltetrahydrofolate + NADPH (R01220, EC 1.5.1.5). Catalysed by methylenetetrahydrofolate dehydrogenase (NADP+) / methenyltetrahydrofolate cyclohydrolase: Z042_19255.
* 5,10-Methylenetetrahydrofolate <=> 5-Methyltetrahydrofolate. 5-Methyltetrahydrofolate + NAD+ <=> 5,10-Methylenetetrahydrofolate + NADH + H+ (R07168, EC 1.5.1.54). Catalysed by methylenetetrahydrofolate reductase (NADH): metF (Z042_11205).
* (2R)-3-Sulfolactate <=> 3-Sulfopyruvate. (2R)-3-Sulfolactate + NAD+ <=> 3-Sulfopyruvate + NADH + H+ (R07136, EC 1.1.1.37). Catalysed by malate dehydrogenase: Z042_15105.
* D-Galactonate <=> 2-Dehydro-3-deoxy-D-galactonate. D-Galactonate <=> 2-Dehydro-3-deoxy-D-galactonate + H2O (R03033, EC 4.2.1.6). Catalysed by galactonate dehydratase: Z042_04040.
* L-Aspartate <=> 4-Phospho-L-aspartate. ATP + L-Aspartate <=> ADP + 4-Phospho-L-aspartate (R00480, EC 2.7.2.4). Catalysed by aspartate kinase: Z042_09665; bifunctional aspartokinase / homoserine dehydrogenase 1: thrA (Z042_17040); bifunctional aspartokinase / homoserine dehydrogenase 2: metL (Z042_11210).
* 4-Phospho-L-aspartate <=> L-Aspartate 4-semialdehyde. L-Aspartate 4-semialdehyde + Orthophosphate + NADP+ <=> 4-Phospho-L-aspartate + NADPH + H+ (R02291, EC 1.2.1.11). Catalysed by aspartate-semialdehyde dehydrogenase: Z042_10495.
* 3-Oxopropanoate <=> Acetyl-CoA. 3-Oxopropanoate + CoA + NAD+ <=> Acetyl-CoA + CO2 + NADH + H+ (R00705, EC 1.2.1.18, 1.2.1.27). Catalysed by malonate-semialdehyde dehydrogenase (acetylating) / methylmalonate-semialdehyde dehydrogenase: Z042_10565.
* 3-Oxopropanoate <=> Acetyl-CoA. 3-Oxopropanoate + CoA + NADP+ <=> Acetyl-CoA + CO2 + NADPH + H+ (R00706, EC 1.2.1.18). Catalysed by malonate-semialdehyde dehydrogenase (acetylating) / methylmalonate-semialdehyde dehydrogenase: Z042_10565.
* D-Fructose 6-phosphate <=> D-Fructose 1,6-bisphosphate. ATP + D-Fructose 6-phosphate <=> ADP + D-Fructose 1,6-bisphosphate (R00756, EC 2.7.1.11). Catalysed by 6-phosphofructokinase 1: Z042_11315.
* 6-Phospho-D-gluconate <=> 2-Dehydro-3-deoxy-6-phospho-D-gluconate. 6-Phospho-D-gluconate <=> 2-Dehydro-3-deoxy-6-phospho-D-gluconate + H2O (R02036, EC 4.2.1.12). Catalysed by phosphogluconate dehydratase: Z042_09735.
* Oxaloacetate <=> Phosphoenolpyruvate. ATP + Oxaloacetate <=> ADP + Phosphoenolpyruvate + CO2 (R00341, EC 4.1.1.49). Catalysed by phosphoenolpyruvate carboxykinase (ATP): Z042_10245.
* (S)-Malate <=> Pyruvate + CO2. (S)-Malate + NADP+ <=> Pyruvate + CO2 + NADPH + H+ (R00216, EC 1.1.1.40). Catalysed by malate dehydrogenase (oxaloacetate-decarboxylating)(NADP+): Z042_04415.
* (Z)-But-2-ene-1,2,3-tricarboxylate <=> (2S,3R)-3-Hydroxybutane-1,2,3-tricarboxylate. (2S,3R)-3-Hydroxybutane-1,2,3-tricarboxylate <=> (Z)-But-2-ene-1,2,3-tricarboxylate + H2O (R04425, EC 4.2.1.99). Catalysed by aconitate hydratase 2 / 2-methylisocitrate dehydratase: Z042_07230; aconitate hydratase A / 2-methylisocitrate dehydratase: Z042_00225.
* Acetaldehyde <=> Acetate. Acetaldehyde + NADP+ + H2O <=> Acetate + NADPH + H+ (R00711, EC 1.2.1.-). Catalysed by aldehyde dehydrogenase: Z042_12290.
* Glycolate <=> Glyoxylate. Glycolate + NADP+ <=> Glyoxylate + NADPH + H+ (R00465, EC 1.1.1.79). Catalysed by glyoxylate/hydroxypyruvate/2-ketogluconate reductase: Z042_12155; glyoxylate/hydroxypyruvate reductase: ghrA.
* (S)-Malate <=> Glyoxylate. (S)-Malate + CoA <=> Acetyl-CoA + H2O + Glyoxylate (R00472, EC 2.3.3.9). Catalysed by malate synthase: Z042_09750.
* Pyruvate <=> Phosphoenolpyruvate. ATP + Pyruvate <=> ADP + Phosphoenolpyruvate (R00200, EC 2.7.1.40). Catalysed by pyruvate kinase: Z042_00705, Z042_24260.
* Pyruvate <=> Acetyl-CoA. Pyruvate + CoA + NAD+ <=> Acetyl-CoA + CO2 + NADH + H+ (R00209, EC 1.2.1.104). Catalysed by pyruvate dehydrogenase E1 component: aceE (Z042_07260); dihydrolipoyl dehydrogenase: Z042_07250; pyruvate dehydrogenase E2 component (dihydrolipoyllysine-residue acetyltransferase): aceF (Z042_07255).
* Pyruvate <=> Acetyl-CoA. Acetyl-CoA + Formate <=> CoA + Pyruvate (R00212, EC 2.3.1.54). Catalysed by formate C-acetyltransferase: Z042_26365.
* Pyruvate + Succinate semialdehyde <=> 2,4-Dihydroxyhept-2-enedioate. Succinate semialdehyde + Pyruvate <=> 2,4-Dihydroxyhept-2-enedioate (R01647, EC 4.1.2.52). Catalysed by 4-hydroxy-2-oxoheptanedioate aldolase: Z042_16825.
* Succinate semialdehyde <=> Succinate. Succinate semialdehyde + NAD+ + H2O <=> Succinate + NADH + H+ (R00713, EC 1.2.1.16). Catalysed by succinate-semialdehyde dehydrogenase / glutarate-semialdehyde dehydrogenase: gabD.
* Succinate semialdehyde <=> Succinate. Succinate semialdehyde + NADP+ + H2O <=> Succinate + NADPH + H+ (R00714, EC 1.2.1.16, 1.2.1.79). Catalysed by succinate-semialdehyde dehydrogenase / glutarate-semialdehyde dehydrogenase: gabD.
* 4-Methylcatechol <=> 3-Methyl-cis,cis-hexadienedioate. 4-Methylcatechol + Oxygen <=> 3-Methyl-cis,cis-hexadienedioate (R05299, EC 1.13.11.1). Catalysed by catechol 1,2-dioxygenase: Z042_01310.
* 3-Methyl-cis,cis-hexadienedioate <=> 3-Methylmuconolactone (R09229, EC 5.5.1.1). Catalysed by muconate cycloisomerase: Z042_01320.
* L-Glutamate <=> L-Glutamine. 2 L-Glutamate + NADP+ <=> L-Glutamine + 2-Oxoglutarate + NADPH + H+ (R00114, EC 1.4.1.13). Catalysed by glutamate synthase (NADPH) large chain: gltB; glutamate synthase (NADPH) small chain: Z042_09025.
* 2-Oxoglutarate <=> Succinyl-CoA. 2-Oxoglutarate + CoA + NAD+ <=> Succinyl-CoA + CO2 + NADH + H+ (R08549, EC 1.2.1.105). Catalysed by 2-oxoglutarate dehydrogenase E1 component: Z042_19935; dihydrolipoyl dehydrogenase: Z042_07250; 2-oxoglutarate dehydrogenase E2 component (dihydrolipoamide succinyltransferase): Z042_19940.
* L-Glutamate <=> 4-Aminobutanoate. L-Glutamate <=> 4-Aminobutanoate + CO2 (R00261, EC 4.1.1.15). Catalysed by glutamate decarboxylase: Z042_13770.
* 4-Aminobutanoate <=> Succinate semialdehyde. 4-Aminobutanoate + 2-Oxoglutarate <=> Succinate semialdehyde + L-Glutamate (R01648, EC 2.6.1.19). Catalysed by 4-aminobutyrate aminotransferase: Z042_08830.
* L-Glutamate <=> L-Glutamyl-tRNA(Glu). tRNA(Glu) + L-Glutamate + ATP <=> L-Glutamyl-tRNA(Glu) + Diphosphate + AMP (R05578, EC 6.1.1.17). Catalysed by glutamyl-tRNA synthetase: gltX (Z042_04095).
* L-Glutamyl-tRNA(Glu) <=> (S)-4-Amino-5-oxopentanoate. L-Glutamyl-tRNA(Glu) + NADPH + H+ <=> (S)-4-Amino-5-oxopentanoate + tRNA(Glu) + NADP+ (R04109, EC 1.2.1.70). Catalysed by glutamyl-tRNA reductase: hemA (Z042_01180).
* (S)-4-Amino-5-oxopentanoate <=> 5-Aminolevulinate. 5-Aminolevulinate <=> (S)-4-Amino-5-oxopentanoate (R02272, EC 5.4.3.8). Catalysed by glutamate-1-semialdehyde 2,1-aminomutase: Z042_17675.
* 5-Aminolevulinate <=> Porphobilinogen. 2 5-Aminolevulinate <=> Porphobilinogen + 2 H2O (R00036, EC 4.2.1.24). Catalysed by porphobilinogen synthase: Z042_13360.
* Porphobilinogen <=> Hydroxymethylbilane. 4 Porphobilinogen + H2O <=> Hydroxymethylbilane + 4 Ammonia (R00084, EC 2.5.1.61). Catalysed by hydroxymethylbilane synthase: hemC (Z042_12895).
* Hydroxymethylbilane <=> Uroporphyrinogen III. Hydroxymethylbilane <=> Uroporphyrinogen III + H2O (R03165, EC 4.2.1.75). Catalysed by uroporphyrinogen-III synthase: hemD (Z042_12890).
* Uroporphyrinogen III <=> Precorrin 2. 2 S-Adenosyl-L-methionine + Uroporphyrinogen III <=> 2 S-Adenosyl-L-homocysteine + Precorrin 2 (R03194, EC 2.1.1.107). Catalysed by uroporphyrin-III C-methyltransferase / precorrin-2 dehydrogenase / sirohydrochlorin ferrochelatase: Z042_17920; uroporphyrin-III C-methyltransferase: Z042_12885.
